One subsystem of AGORA 1.03 Ochrobactrum intermedium LMG 3301, a genome-scale metabolic model of Ochrobactrum intermedium LMG 3301: 9 reactions and 11 genes.

reaction | equation | compartment | EC | gene rule | PMID
Acetyl Coenzyme A C-Acetyltransferase | 2 Acetyl-CoA <-> Acetoacetyl-CoA + CoA | cytosol | 2.3.1.9 | (g.2725.peg.3162 or g.2725.peg.3083 or g.2725.peg.2573) or (g.2725.peg.3162 or g.2725.peg.3083 or g.2725.peg.2140 or g.2725.peg.2573 or g.2725.peg.1880) | -
anthranilate synthase | chorismate + L-glutamine -> anthranilate + L-glutamate(1-) + H+ + pyruvate | cytosol | 4.1.3.27 | 641118.3.peg.1727 | -
anthranilate phosphoribosyltransferase | anthranilate + 5-Phospho-alpha-D-ribose 1-diphosphate -> Diphosphate + N-(5-Phospho-D-ribosyl)anthranilate | cytosol | 2.4.2.18 | 641118.3.peg.1294 | -
phosphoribosylanthranilate isomerase | N-(5-Phospho-D-ribosyl)anthranilate <-> 1-(2-Carboxyphenylamino)-1-deoxy-D-ribulose 5-phosphate | cytosol | 5.3.1.24 | 641118.3.peg.2489 | -
indole-3-glycerol-phosphate synthase | 1-(2-Carboxyphenylamino)-1-deoxy-D-ribulose 5-phosphate + H+ -> C-(3-Indolyl)-glycerol 3-phosphate + CO2 + H2O | cytosol | 4.1.1.48 | 641118.3.peg.1295 | -
tryptophan synthase (indoleglycerol phosphate) | C-(3-Indolyl)-glycerol 3-phosphate + L-serine -> Glyceraldehyde 3-phosphate + H2O + L-tryptophan | cytosol | 4.2.1.20 | 641118.3.peg.2486 or 641118.3.peg.2488 | -
tryptophan synthase (indoleglycerol phosphate) | C-(3-Indolyl)-glycerol 3-phosphate -> Glyceraldehyde 3-phosphate + Indole | cytosol | 4.1.2.8, 4.2.1.20 | 641118.3.peg.2486 or 641118.3.peg.2488 | -
tryptophan synthase (indole) | Indole + L-serine -> H2O + L-tryptophan | cytosol | 4.2.1.122, 4.2.1.20 | 641118.3.peg.2486 or 641118.3.peg.2488 | -
anthranilate synthase 2 | chorismate + Ammonium -> anthranilate + H2O + H+ + pyruvate | cytosol | 4.1.3.27 | 641118.3.peg.1727 | -

Subsystem: Tryptophan metabolism